De Novo Triacylglycerol Biosynthesis TG(a-25:0/i-19:0/i-13:0) (SMP0147205)

Organism: Mus musculus
Category: Metabolite Pathway / Metabolic

Description:
A triglyceride (TG, triacylglycerol, TAG, or triacylglyceride) is an ester derived from glycerol and three fatty acids. Triglycerides are the main constituents of body fat in humans and other animals, as well as vegetable fat. They are also present in the blood to enable the bidirectional transference of adipose fat and blood glucose from the liver, and are a major component of human skin oils. (Wikipedia) De novo biosynthesis of triglycerides is also known as the phosphatidic acid pathway, and it is mainly associated with the liver and adipose tissue. All membrane-localized enzymes are coloured dark green in the image. First, dihydroxyacetone phosphate (or glycerone phosphate) from glycolysis is used by the cytosolic enzyme glycerol-3-phosphate dehydrogenase [NAD(+)] to synthesize sn-glycerol 3-phosphate. Second, the mitochondrial outer membrane enzyme glycerol-3-phosphate acyltransferase esterifies an acyl-group to the sn-1 position of sn-glycerol 3-phosphate to form 1-acyl-sn-glycerol 3-phosphate (lysophosphatidic acid or LPA). The next three steps are localized to the endoplasmic reticulum membrane. The enzyme 1-acyl-sn-glycerol-3-phosphate acyltransferase converts LPA into phosphatidic acid (1,2-diacyl-sn-glycerol 3-phosphate) by esterifying an acyl-group to the sn-2 position of the glycerol backbone. Next, magnesium-dependent phosphatidate phosphatase catalyzes the conversion of phosphatidic acid into diacylglycerol. Last, the enzyme diacylglycerol O-acyltransferase synthesizes triacylglycerol from diacylglycerol and a fatty acyl-CoA.

Proteins:
Glycerol-3-phosphate dehydrogenase [NAD(+)], cytoplasmic (Gpd1, P13707)

Metabolites:
Anteisopentacosanoyl-CoA; Coenzyme A; DG(a-25:0/i-19:0/0:0); Dihydroxyacetone phosphate; Glycerol 3-phosphate; Hydrogen Ion; Isononadecanoyl-CoA; Isotridecanoyl-CoA; LysoPA(a-25:0/0:0); NAD; NADH; PA(a-25:0/i-19:0); Phosphate; TG(a-25:0/i-19:0/i-13:0); Water

Reactions among these elements:
1. Dihydroxyacetone phosphate + NADH => Glycerol 3-phosphate + NAD; catalysed by Glycerol-3-phosphate dehydrogenase [NAD(+)], cytoplasmic (Gpd1)
2. Anteisopentacosanoyl-CoA + Glycerol 3-phosphate => Coenzyme A + LysoPA(a-25:0/0:0); catalysed by Glycerol-3-phosphate acyltransferase (Gpam)
3. LysoPA(a-25:0/0:0) + Isononadecanoyl-CoA => Coenzyme A + PA(a-25:0/i-19:0); catalysed by 1-Acyl-sn-glycerol-3-phosphate acyltransferase (Agpat2)
4. PA(a-25:0/i-19:0) + Water => DG(a-25:0/i-19:0/0:0) + Phosphate; catalysed by Phosphatidate phosphatase (Lpin1)
5. DG(a-25:0/i-19:0/0:0) + Isotridecanoyl-CoA => TG(a-25:0/i-19:0/i-13:0) + Coenzyme A; catalysed by Diacylglycerol O-acyltransferase

References:
PMID 3027100, PMID 3755721, PMID 3015943, PMID 1721057, PMID 16682971, PMID 16141072, PMID 9299423, PMID 14656967, PMID 15367102, PMID 11792863, PMID 11138012, PMID 9789033